# O-Antigen repeat unit biosynthesis - Streptomyces malaysiensis subsp. malaysiensis CGMCC0516
KEGG pathway sauo00542
Organism: Streptomyces malaysiensis subsp. malaysiensis CGMCC0516 (Prokaryotes > Bacteria > Actinomycetota > Streptomyces)
The steps and any description are KEGG's general ones. This genome's genes are matched to them by orthology.
Only part of this genome's gene assignments is listed here.
Class: Metabolism > Glycan biosynthesis and metabolism

[Genes]
BV401_30380: undecaprenyl-phosphate alpha-N-acetylglucosaminyl 1-phosphate transferase [K02851; EC 2.7.8.33, 2.7.8.35]
